One subsystem of bin_23_metaspades (gzampieri/coco_paper), a genome-scale metabolic model of an organism or community that the file does not name: 3 reactions and 3 genes.
The model file names no subsystems; reactions are grouped by the subsystem or pathway that their identifiers have in BiGG, VMH, KEGG or MetaCyc, so a group may be only a fragment of its pathway.

1. Methylglyoxal synthase, EC 4.2.3.3
   Dihydroxyacetone phosphate => Methylglyoxal + Phosphate  (cytosol)
   Genes: none (spontaneous)

2. Lactoylglutathione lyase, EC 4.4.1.5
   Reduced glutathione + Methylglyoxal => (R)-S-Lactoylglutathione  (cytosol)
   Genes: bin_23_metaspades__1_1217

3. Hydroxyacylglutathione hydrolase, EC 3.1.2.6
   H2O + (R)-S-Lactoylglutathione => Reduced glutathione + H+ + D-Lactate  (cytosol)
   Genes: bin_23_metaspades__1_1531 or bin_23_metaspades__1_1697

Subsystem: Methylglyoxal Metabolism